Reactions with no subsystem in Shewanella frigidimarina NCIMB 400 (part 3 of 4)
Subsystem of Shewanella_frigidimarina_NCIMB_400_SEED_model (yw595/SEED), a genome-scale metabolic model of Shewanella frigidimarina NCIMB 400. It holds 635 reactions and 298 genes.

- NADPH + H+ + 7-methyl-trans-oct-2-enoyl-ACP => NADP + 7-methyl-octanoyl-ACP in the cytosol. 7-methyl-trans-oct-2-enoyl-ACP:NADP+ oxidoreductase (A-specific) (EC 1.3.1.0), encoded by GAPFILLING.
- H+ + Malonyl-acyl-carrierprotein- + 7-methyl-octanoyl-ACP => CO2 + ACP + 9-methyl-3-oxo-decanoyl-ACP in the cytosol. 7-methyl-octanoyl-ACP:malonyl-[acyl-carrier-protein] C-acyltransferase (decarboxylating) (EC 2.3.1.0), encoded by peg.1449 and peg.1453.
- NADPH + H+ + 9-methyl-3-oxo-decanoyl-ACP <=> NADP + 9-methyl-3-hydroxy-decanoyl-ACP in the cytosol. 9-methyl-3-oxo-decanoyl-ACP:NADP+ oxidoreductase (EC 1.1.1.0), encoded by peg.1451.
- 9-methyl-3-hydroxy-decanoyl-ACP <=> H2O + 9-methyl-trans-dec-2-enoyl-ACP in the cytosol. 9-methyl-3-hydroxy-decanoyl-ACP hydro-lyase (EC 4.2.1.0), encoded by peg.1230.
- NADPH + H+ + 9-methyl-trans-dec-2-enoyl-ACP => NADP + 9-methyl-decanoyl-ACP in the cytosol. 9-methyl-trans-dec-2-enoyl-ACP:NADP+ oxidoreductase (A-specific) (EC 1.3.1.0), encoded by GAPFILLING.
- H+ + Malonyl-acyl-carrierprotein- + 9-methyl-decanoyl-ACP => CO2 + ACP + 11-methyl-3-oxo-dodecanoyl-ACP in the cytosol. 9-methyl-decanoyl-ACP:malonyl-[acyl-carrier-protein] C-acyltransferase (decarboxylating) (EC 2.3.1.0), encoded by peg.1449 and peg.1453.
- NADPH + H+ + 11-methyl-3-oxo-dodecanoyl-ACP <=> NADP + 11-methyl-3-hydroxy-dodecanoyl-ACP in the cytosol. 11-methyl-3-oxo-dodecanoyl-ACP:NADP+ oxidoreductase (EC 1.1.1.0), encoded by peg.1451.
- 11-methyl-3-hydroxy-dodecanoyl-ACP <=> H2O + 11-methyl-trans-dodec-2-enoyl-ACP in the cytosol. 11-methyl-3-hydroxy-dodecanoyl-ACP hydro-lyase (EC 4.2.1.0), encoded by peg.1230.
- NADPH + H+ + 11-methyl-trans-dodec-2-enoyl-ACP => NADP + 11-methyl-dodecanoyl-ACP in the cytosol. 11-methyl-trans-dodec-2-enoyl-ACP:NADP+ oxidoreductase (A-specific) (EC 1.3.1.0), encoded by GAPFILLING.
- H+ + Malonyl-acyl-carrierprotein- + 11-methyl-dodecanoyl-ACP => CO2 + ACP + 13-methyl-3-oxo-tetra-decanoyl-ACP in the cytosol. 11-methyl-dodecanoyl-ACP:malonyl-[acyl-carrier-protein] C-acyltransferase (decarboxylating) (EC 2.3.1.0), encoded by peg.1449 and peg.1453.
- NADPH + H+ + 13-methyl-3-oxo-tetra-decanoyl-ACP <=> NADP + 13-methyl-3-hydroxy-tetra-decanoyl-ACP in the cytosol. 13-methyl-3-oxo-tetra-decanoyl-ACP:NADP+ oxidoreductase (EC 1.1.1.0), encoded by peg.1451.
- 13-methyl-3-hydroxy-tetra-decanoyl-ACP <=> H2O + 13-methyl-trans-tetra-dec-2-enoyl-ACP in the cytosol. 13-methyl-3-hydroxy-tetra-decanoyl-ACP hydro-lyase (EC 4.2.1.0), encoded by peg.1230.
- NADPH + H+ + 13-methyl-trans-tetra-dec-2-enoyl-ACP => NADP + 13-methyl-tetra-decanoyl-ACP in the cytosol. 13-methyl-trans-tetra-dec-2-enoyl-ACP:NADP+ oxidoreductase (A-specific) (EC 1.3.1.0), encoded by GAPFILLING.
- H+ + Malonyl-acyl-carrierprotein- + 13-methyl-tetra-decanoyl-ACP => CO2 + ACP + 15-methyl-3-oxo-hexa-decanoyl-ACP in the cytosol. 13-methyl-tetra-decanoyl-ACP:malonyl-[acyl-carrier-protein] C-acyltransferase (decarboxylating) (EC 2.3.1.0), encoded by peg.1449 and peg.1453.
- NADPH + H+ + 15-methyl-3-oxo-hexa-decanoyl-ACP <=> NADP + 15-methyl-3-hydroxy-hexa-decanoyl-ACP in the cytosol. 15-methyl-3-oxo-hexa-decanoyl-ACP:NADP+ oxidoreductase (EC 1.1.1.0), encoded by peg.1451.
- 15-methyl-3-hydroxy-hexa-decanoyl-ACP <=> H2O + 15-methyl-trans-hexa-dec-2-enoyl-ACP in the cytosol. 15-methyl-3-hydroxy-hexa-decanoyl-ACP hydro-lyase (EC 4.2.1.0), encoded by peg.1230.
- NADH + H+ + 15-methyl-trans-hexa-dec-2-enoyl-ACP => NAD + 15-methyl-hexa-decanoyl-ACP in the cytosol. 15-methyl-trans-hexa-dec-2-enoyl-ACP:NAD+ oxidoreductase (A-specific) (EC 1.3.1.0), encoded by GAPFILLING.
- NADPH + H+ + 4-methyl-3-oxo-pentanoyl-ACP <=> NADP + 4-methyl-3-hydroxy-pentanoyl-ACP in the cytosol. 4-methyl-3-oxo-pentanoyl-ACP:NADP+ oxidoreductase (EC 1.1.1.0), encoded by peg.1451.
- 4-methyl-3-hydroxy-pentanoyl-ACP <=> H2O + 4-methyl-trans-pent-2-enoyl-ACP in the cytosol. 4-methyl-3-hydroxy-pentanoyl-ACP hydro-lyase (EC 4.2.1.0), encoded by peg.1230.
- L-Serine + CDP-1,2-diisoheptadecanoylglycerol => CMP + H+ + Diisoheptadecanoylphosphatidylserine in the cytosol. isoheptadecanoyl-CDPdiacylglycerol-serine O-phosphatidyltransferase (EC 2.7.8.8), encoded by (peg.1858) or (peg.639).
- 2 H+ + Diisoheptadecanoylphosphatidylserine <=> CO2 + Diisoheptadecanoylphosphatidylethanolamine in the cytosol. isoheptadecanoyl-phosphatidylserine decarboxylase (EC 4.1.1.65), encoded by peg.3187.
- NH3 [extracellular] <=> NH3 [cytosol]. Ammonia transport via diffusion, encoded by (peg.594) or (peg.705).
- H2O + Heme + Farnesyldiphosphate <=> PPi + hemeO in the cytosol. Heme O synthase (EC 2.5.1.-), encoded by (peg.213) or (peg.240).
- H2O [cytosol] + ATP [cytosol] + met-L-ala-L [extracellular] => ADP [cytosol] + Phosphate [cytosol] + H+ [cytosol] + met-L-ala-L [cytosol]. Dipeptide transport via ABC system (met-ala) (EC 3.A.1.5.-), encoded by peg.2474 and peg.2475.
- H2O + H+ + met-L-ala-L <=> L-Alanine + L-Methionine in the cytosol. aminopeptidase, encoded by (peg.1218) or (peg.1398) or (peg.2155) or (peg.3114) or (peg.3144) or (peg.882) or (peg.917).
- H2O + ala-L-Thr-L <=> L-Alanine + L-Threonine in the cytosol. aminopeptidase, encoded by (peg.1218) or (peg.1398) or (peg.2155) or (peg.3114) or (peg.3144) or (peg.882) or (peg.917).
- H2O + Ala-His <=> L-Alanine + L-Histidine in the cytosol. aminopeptidase (EC 3.4.13.18), encoded by (peg.1218) or (peg.1398) or (peg.2155) or (peg.3114) or (peg.3144) or (peg.882) or (peg.917).
- H2O + Ala-Gln <=> L-Alanine + L-Glutamine in the cytosol. aminopeptidase (EC 3.4.13.18), encoded by (peg.1218) or (peg.1398) or (peg.2155) or (peg.3114) or (peg.3144) or (peg.882) or (peg.917).
- H2O + ala-L-glu-L <=> L-Glutamate + L-Alanine in the cytosol. aminopeptidase, encoded by (peg.1218) or (peg.1398) or (peg.2155) or (peg.3114) or (peg.3144) or (peg.882) or (peg.917).
- L-Glutamate [extracellular] + Na+_Na [extracellular] <=> L-Glutamate [cytosol] + Na+_Na [cytosol]. GLUt4i, encoded by peg.504.
- H2O + gly-glu-L <=> L-Glutamate + Glycine in the cytosol. aminopeptidase, encoded by (peg.1218) or (peg.1398) or (peg.2155) or (peg.3114) or (peg.3144) or (peg.882) or (peg.917).
- 2-Oxoglutarate + GABA <=> L-Glutamate + 4-Oxobutanoate in the cytosol. 4-Aminobutanoate:2-oxoglutarate aminotransferase (EC 2.6.1.19), encoded by (peg.2884) or (peg.2891).
- H2O + GSH <=> L-Glutamate + Cys-Gly in the cytosol. glutathione hydralase (periplasmic) (EC 2.3.2.2), encoded by peg.2248.
- L-Glutamate + L-3-Cyanoalanine <=> H2O + gamma-Glutamyl-beta-cyanoalanine in the cytosol. (5-Glutamyl)-peptide:amino-acid 5-glutamyltransferase (EC 2.3.2.2), encoded by peg.2248.
- L-Glutamate + H+ => CO2 + GABA in the cytosol. L-Glutamate 1-carboxy-lyase (EC 4.1.1.19), encoded by peg.2537.
- H2O + NADP + 4-Aminobutanal <=> NADPH + 2 H+ + GABA in the cytosol. 4-Aminobutyraldehyde:NAD+ oxidoreductase (EC 1.2.1.3), encoded by (peg.841) or (peg.894).
- H2O + NAD + 4-Aminobutanal <=> NADH + 2 H+ + GABA in the cytosol. 4-aminobutanal:NAD+ 1-oxidoreductase (EC 1.2.1.3), encoded by (peg.841) or (peg.894).
- 2-Oxoglutarate + L-Tyrosine <=> L-Glutamate + p-hydroxyphenylpyruvate in the cytosol. L-Tyrosine:2-oxoglutarate aminotransferase (EC 2.6.1.1, 2.6.1.9), encoded by peg.1652.
- 2-Oxoglutarate + L-Phenylalanine <=> L-Glutamate + Phenylpyruvate in the cytosol. L-Phenylalanine:2-oxoglutarate aminotransferase (EC 2.6.1.1, 2.6.1.9), encoded by peg.1652.
- L-Glutamate + H+ + L-3-Cyanoalanine => H2O + CO2 + gamma-Glutamyl-3-aminopropiononitrile in the cytosol. (5-Glutamyl)-peptide:amino-acid 5-glutamyltransferase (EC 2.3.2.2), encoded by peg.2248.
- 2-Oxoglutarate + 4-Hydroxy-L-glutamate <=> L-Glutamate + 4-Hydroxy-2-oxoglutarate in the cytosol. 4-Hydroxy-L-glutamate:2-oxoglutarate aminotransferase (EC 2.6.1.23), encoded by (peg.1956) or (peg.2058).
- ATP + L-Glutamate + 10-Formyltetrahydrofolate => ADP + Phosphate + H+ + 10-Formyl-THF-L-glutamate in the cytosol. 10-Formyltetrahydrofolate:L-glutamate ligase (ADP-forming) (EC 6.3.2.12), encoded by peg.1348.
- H2O + Cys-Gly <=> Glycine + L-Cysteine in the cytosol. membrane alanyl aminopeptidase (EC 3.4.11.2), encoded by (peg.1218) or (peg.1398) or (peg.2155) or (peg.3114) or (peg.3144) or (peg.882) or (peg.917).
- H2O + Gly-Phe <=> Glycine + L-Phenylalanine in the cytosol. Gly-Phe aminopeptidase (EC 3.4.11.2), encoded by (peg.1218) or (peg.1398) or (peg.2155) or (peg.3114) or (peg.3144) or (peg.882) or (peg.917).
- H2O + gly-asp-L <=> Glycine + L-Aspartate in the cytosol. aminopeptidase (EC 3.4.13.18), encoded by (peg.1218) or (peg.1398) or (peg.2155) or (peg.3114) or (peg.3144) or (peg.882) or (peg.917).
- H2O + Gly-Cys <=> Glycine + L-Cysteine in the cytosol. Gly-Cys aminopeptidase (EC 3.4.11.2), encoded by (peg.1218) or (peg.1398) or (peg.2155) or (peg.3114) or (peg.3144) or (peg.882) or (peg.917).
- H2O + gly-asn-L <=> Glycine + L-Asparagine in the cytosol. aminopeptidase, encoded by (peg.1218) or (peg.1398) or (peg.2155) or (peg.3114) or (peg.3144) or (peg.882) or (peg.917).
- H2O + Gly-Tyr <=> Glycine + L-Tyrosine in the cytosol. Gly-Try aminopeptidase (EC 3.4.11.2), encoded by (peg.1218) or (peg.1398) or (peg.2155) or (peg.3114) or (peg.3144) or (peg.882) or (peg.917).
- H2O + NAD + Aminoacetaldehyde <=> NADH + Glycine + 2 H+ in the cytosol. aldehyde dehydrogenase (aminoacetaldehyde, NAD), encoded by (peg.841) or (peg.894).
- Glycine [extracellular] + Na+_Na [extracellular] <=> Glycine [cytosol] + Na+_Na [cytosol]. glycine reversible transport via sodium symport, encoded by peg.2779.
- H2O + Gly-Leu <=> Glycine + L-Leucine in the cytosol. Gly-Leu aminopeptidase (EC 3.4.11.2), encoded by (peg.1218) or (peg.1398) or (peg.2155) or (peg.3114) or (peg.3144) or (peg.882) or (peg.917).
- H2O + Gly-Met <=> Glycine + L-Methionine in the cytosol. aminopeptidase (EC 3.4.13.18), encoded by (peg.1218) or (peg.1398) or (peg.2155) or (peg.3114) or (peg.3144) or (peg.882) or (peg.917).
- H2O + L-alanylglycine <=> Glycine + L-Alanine in the cytosol. aminopeptidase (EC 3.4.13.18), encoded by (peg.1218) or (peg.1398) or (peg.2155) or (peg.3114) or (peg.3144) or (peg.882) or (peg.917).
- H2O + Gly-Gln <=> Glycine + L-Glutamine in the cytosol. aminopeptidase (EC 3.4.13.18), encoded by (peg.1218) or (peg.1398) or (peg.2155) or (peg.3114) or (peg.3144) or (peg.882) or (peg.917).
- H2O + 2 ATP + L-Glutamine + H2CO3 => 2 ADP + Phosphate + L-Glutamate + H+ + Carbamoylphosphate in the cytosol. Carbon-dioxide:L-glutamine amido-ligase (ADP-forming, (EC 6.3.5.5), encoded by peg.928 and peg.929.
- L-Aspartate + Carbamoylphosphate => Phosphate + 2 H+ + N-Carbamoyl-L-aspartate in the cytosol. Carbamoyl-phosphate:L-aspartate carbamoyltransferase (EC 2.1.3.2), encoded by peg.2860.
- H2O + S-Dihydroorotate <=> H+ + N-Carbamoyl-L-aspartate in the cytosol. (S)-Dihydroorotate amidohydrolase (EC 3.5.2.3), encoded by peg.563.
- ATP + L-Alanine + UDP-MurNAc => ADP + Phosphate + H+ + UDP-N-acetylmuramoyl-L-alanine in the cytosol. UDP-N-acetylmuramate:L-alanine ligase (ADP-forming) (EC 6.3.2.8), encoded by peg.3623.
- ATP + D-Glutamate + UDP-N-acetylmuramoyl-L-alanine => ADP + Phosphate + H+ + UDP-N-acetylmuramoyl-L-alanyl-D-glutamate in the cytosol. UDP-N-acetylmuramoyl-L-alanine:D-glutamate ligase(ADP-forming) (EC 6.3.2.9), encoded by peg.3626.
- H2O + Ala-Leu <=> L-Alanine + L-Leucine in the cytosol. aminopeptidase (EC 3.4.13.18), encoded by (peg.1218) or (peg.1398) or (peg.2155) or (peg.3114) or (peg.3144) or (peg.882) or (peg.917).
- H2O + ala-L-asp-L <=> L-Alanine + L-Aspartate in the cytosol. aminopeptidase (EC 3.4.13.18), encoded by (peg.1218) or (peg.1398) or (peg.2155) or (peg.3114) or (peg.3144) or (peg.882) or (peg.917).
- H2O + O2 + L-Aspartate => NH3 + H2O2 + Oxaloacetate in the cytosol. L-Aspartic acid:oxygen oxidoreductase (deaminating) (EC 1.4.3.2), encoded by peg.2819.
- H+ [extracellular] + L-Leucine [extracellular] <=> H+ [cytosol] + L-Leucine [cytosol]. Branched chain amino acid:H+ symporter (Leucine), encoded by peg.630.
- H2O + L-Methionine + trdox <=> L-Methionine S-oxide + trdrd in the cytosol. L-methionine:oxidized-thioredoxin S-oxidoreductase (EC 1.8.4.13), encoded by (peg.1441) or (peg.1869).
- GTP + trdrd => H2O + dGTP + trdox in the cytosol. Ribonucleotide reductase: GTP (EC 1.17.4.2), encoded by peg.2349.
- CDP + trdrd => H2O + dCDP + trdox in the cytosol. 2'-Deoxycytidine diphosphate:oxidized-thioredoxin 2'-oxidoreductase (EC 1.17.4.1), encoded by peg.2065 and peg.2066.
- ATP + trdrd => H2O + dATP + trdox in the cytosol. Ribonucleotide reductase: ATP (EC 1.17.4.2), encoded by peg.2349.
- CTP + trdrd => H2O + dCTP + trdox in the cytosol. Ribonucleotide reductase: CTP (EC 1.17.4.2), encoded by peg.2349.
- GDP + trdrd => H2O + dGDP + trdox in the cytosol. Ribonucleotide reductase: GDP (EC 1.17.4.1), encoded by peg.2065 and peg.2066.
- ADP + trdrd => H2O + dADP + trdox in the cytosol. Ribonucleotide reductase: ADP (EC 1.17.4.1), encoded by peg.2065 and peg.2066.
- APS + trdrd => AMP + Sulfite + trdox in the cytosol. APSPTi (EC 1.8.4.10), encoded by (peg.2021) or (peg.3065).
- UDP + trdrd => H2O + dUDP + trdox in the cytosol. 2'-Deoxyuridine 5'-diphosphate:oxidized-thioredoxin (EC 1.17.4.1), encoded by peg.2065 and peg.2066.
- UTP + trdrd => H2O + dUTP + trdox in the cytosol. Ribonucleotide reductase: UTP (EC 1.17.4.2), encoded by peg.2349.
- H2O2 + trdrd => 2 H2O + trdox in the cytosol. hydrogen peroxide reductase (thioredoxin) (EC 1.11.1.-), encoded by (peg.181) or (peg.3398) or (peg.442) or (peg.826).
- H+ [cytosol] + Na+_Na [extracellular] <=> H+ [extracellular] + Na+_Na [cytosol]. Proton sodium antiport, encoded by (peg.1242) or (peg.1798) or (peg.2634 and peg.470).
- L-Proline [extracellular] + Na+_Na [extracellular] <=> L-Proline [cytosol] + Na+_Na [cytosol]. Na+:proline symport, encoded by (peg.2576) or (peg.725).
- ATP + L-Tyrosine + L-Cysteine + 1-deoxy-D-xylulose5-phosphate => H2O + CO2 + PPi + AMP + L-Alanine + 4-Methyl-5--2-phosphoethyl-thiazole + 4-Hydroxy-benzylalcohol in the cytosol. thiazole phosphate synthesis, encoded by (peg.2022 and peg.2126 and peg.2127 and peg.2128 and peg.2672) or (peg.2126 and peg.2127 and peg.2128 and peg.2331 and peg.2672) or (peg.2126 and peg.2127 and peg.2128 and peg.2672 and peg.3054).
- 4-Hydroxy-benzylalcohol [extracellular] <=> 4-Hydroxy-benzylalcohol [cytosol]. transport of 4-hydroxybenzyl alcohol [extraorganism-cytosol](passive), encoded by GAPFILLING.
- H+ [extracellular] + L-Tyrosine [extracellular] <=> H+ [cytosol] + L-Tyrosine [cytosol]. TYRt6 (EC 2.A.3.1.-), encoded by peg.549.
- H2O + L-Cysteine => NH3 + Pyruvate + H2S in the cytosol. L-Cysteine L-homocysteine-lyase (deaminating) (EC 4.4.1.1), encoded by peg.1564.
- D-Glucose [extracellular] + Phosphoenolpyruvate [cytosol] <=> Pyruvate [cytosol] + D-glucose-6-phosphate [cytosol]. Glucose-phosphotransferase (PTS) system, encoded by peg.1213 and peg.1699.
- NAD + L-Lactate <=> NADH + Pyruvate + H+ in the cytosol. (S)-Lactate:NAD+ oxidoreductase (EC 1.1.1.27), encoded by GAPFILLING.
- D-glucose-6-phosphate <=> beta-D-Glucose 6-phosphate in the cytosol. alpha-D-Glucose 6-phosphate ketol-isomerase (EC 5.1.3.15), encoded by peg.2784.
- Glucose-1-phosphate <=> D-glucose-6-phosphate in the cytosol. alpha-D-Glucose 1-phosphate 1,6-phosphomutase (EC 5.4.2.5), encoded by GAPFILLING.
- H2O + NADP + 4-Oxobutanoate <=> NADPH + Succinate + 2 H+ in the cytosol. Succinate-semialdehyde:NADP+ oxidoreductase (EC 1.2.1.16, 1.2.1.79), encoded by (peg.1963) or (peg.2885).
- Fumarate + Menaquinol 8 <=> Succinate + Menaquinone 8 in the cytosol. fumarate reductase (EC 1.3.99.1), encoded by (peg.2262 and peg.2263 and peg.2264 and peg.2480 and peg.3878) or (peg.2262 and peg.2263 and peg.2264 and peg.3878) or (peg.439 and peg.440) or (peg.643 and peg.644).
- Succinate [extracellular] + H+ [extracellular] <=> Succinate [cytosol] + H+ [cytosol]. succinate transporter in/out via proton symport (EC 2.A.56.-.-), encoded by peg.2606.
- Fumarate + 2-Demethylmenaquinol 8 <=> Succinate + 2-Demethylmenaquinone 8 in the cytosol. fumarate reductase (EC 1.3.99.1), encoded by (peg.2262 and peg.2263 and peg.2264 and peg.2480 and peg.3878) or (peg.2262 and peg.2263 and peg.2264 and peg.3878) or (peg.439 and peg.440) or (peg.643 and peg.644).
- H2O + NAD + 4-Oxobutanoate <=> NADH + Succinate + 2 H+ in the cytosol. Succinate-semialdehyde:NAD+ oxidoreductase (EC 1.2.1.24), encoded by peg.1963.
- Succinate + Ubiquinone-8 <=> Fumarate + Ubiquinol-8 in the cytosol. succinate dehydrogenase (irreversible) (EC 1.3.99.1), encoded by (peg.2262 and peg.2263 and peg.2264 and peg.2480 and peg.3878) or (peg.2262 and peg.2263 and peg.2264 and peg.3878) or (peg.439 and peg.440) or (peg.643 and peg.644).
- H+ [extracellular] + Fumarate [extracellular] <=> H+ [cytosol] + Fumarate [cytosol]. fumarate transport in/out via proton symport (EC 2.A.56.-.-), encoded by peg.2606.
- 3 Fumarate + ProtoporphyrinogenIX <=> 3 Succinate + Protoporphyrin in the cytosol. protoporphyrinogen oxidase (anaerobic) (EC 1.3.3.4), encoded by (peg.17 and peg.19) or (peg.772).
- NADH + H+ + 2-Demethylmenaquinone 8 => NAD + 2-Demethylmenaquinol 8 in the cytosol. NADH dehydrogenase (demethylmenaquinone-8 & 0 protons) (EC 1.6.5.2, 1.6.5.3), encoded by (peg.2764) or (peg.3283) or (peg.560).
- H+ [extracellular] + (CH3)3NO [extracellular] + 2-Demethylmenaquinol 8 [cytosol] <=> H2O [extracellular] + (CH3)3N [extracellular] + 2-Demethylmenaquinone 8 [cytosol]. Trimethylamine N-oxide reductase (demethylmenaquinol 8), encoded by peg.1928.
- H+ [extracellular] + (CH3)3NO [extracellular] + Menaquinol 8 [cytosol] <=> H2O [extracellular] + (CH3)3N [extracellular] + Menaquinone 8 [cytosol]. Trimethylamine N-oxide reductase (menaquinol 8), encoded by peg.1928.
- NADH + H+ + Menaquinone 8 => NAD + Menaquinol 8 in the cytosol. NADH dehydrogenase (menaquinone-8 & 0 protons) (EC 1.6.5.3), encoded by (peg.2764) or (peg.3283) or (peg.560).
- 0.5 O2 [cytosol] + 2 H+ [cytosol] + Menaquinol 8 [cytosol] => H2O [cytosol] + 2 H+ [extracellular] + Menaquinone 8 [cytosol]. cytochrome oxidase bd (menaquinol-8: 2 protons), encoded by (peg.1092 and peg.1093) or (peg.214 and peg.215 and peg.216) or (peg.3175 and peg.3176) or (peg.3878).
- 2 H+ [cytosol] + Nitrate [cytosol] + Menaquinol 8 [cytosol] <=> H2O [cytosol] + 2 H+ [extracellular] + Nitrite [cytosol] + Menaquinone 8 [cytosol]. Nitrate reductase (Menaquinol-8), encoded by (peg.1457) or (peg.1461) or (peg.2450) or (peg.528).
- 3 NADPH + 5 H+ + Nitrite => 2 H2O + 3 NADP + NH3 in the cytosol. ammonium-hydroxide:NAD(P)+ oxidoreductase (EC 1.7.1.4), encoded by peg.1461 and peg.1462.
- 2 H2O + NH3 + 6 Cytochrome c3+ <=> 8 H+ + Nitrite + 6 Cytochrome c2+ in the cytosol. ammonia:ferricytochrome-c oxidoreductase (EC 1.7.2.2), encoded by (peg.2916) or (peg.592).
- 3 NADH + 5 H+ + Nitrite => 2 H2O + 3 NAD + NH3 in the cytosol. ammonium-hydroxide:NADP+ oxidoreductase (EC 1.7.1.4), encoded by peg.1457 and peg.1461 and peg.1462.
- 2 H+ [cytosol] + Nitrate [cytosol] + Ubiquinol-8 [cytosol] <=> H2O [cytosol] + 2 H+ [extracellular] + Nitrite [cytosol] + Ubiquinone-8 [cytosol]. Nitrate reductase (Ubiquinol-8) (EC 1.7.99.4), encoded by (peg.1457) or (peg.2448 and peg.2449 and peg.2450) or (peg.527 and peg.528).
- H+ [extracellular] + Nitrite [extracellular] <=> H+ [cytosol] + Nitrite [cytosol]. nitrite transport in via proton symport, encoded by peg.1463.
- 0.5 O2 [cytosol] + 6 H+ [cytosol] + 2 Cytochrome c2+ [cytosol] <=> H2O [cytosol] + 4 H+ [extracellular] + 2 Cytochrome c3+ [cytosol]. cytochrome-c oxidase (H+/e- = 2) (EC 1.9.3.1), encoded by peg.244 and peg.246 and peg.247.
- 2 H+ [cytosol] + H2 [cytosol] + Menaquinone 8 [cytosol] => 2 H+ [extracellular] + Menaquinol 8 [cytosol]. Hydrogenase (menaquinone8: 2 protons) (EC 1.18.99.1), encoded by peg.2036.
- S-Dihydroorotate + Menaquinone 8 => Orotate + Menaquinol 8 in the cytosol. dihydroorotic acid (menaquinone-8) (EC 1.3.3.1), encoded by peg.2149.
- PRPP + Orotate => PPi + Orotidylic acid in the cytosol. Orotidine-5'-phosphate:pyrophosphate phosphoribosyltransferase (EC 2.4.2.10), encoded by peg.3653.
- H+ + Orotidylic acid => CO2 + UMP in the cytosol. Orotidine-5'-phosphate carboxy-lyase (EC 4.1.1.23), encoded by peg.2051.
- 2 H+ [cytosol] + H2 [cytosol] + 2-Demethylmenaquinone 8 [cytosol] => 2 H+ [extracellular] + 2-Demethylmenaquinol 8 [cytosol]. Hydrogenase (Demethylmenaquinone-8: 2 protons) (EC 1.18.99.1), encoded by peg.2036.
- S-Adenosyl-L-methionine + 2-Demethylmenaquinone 8 => S-Adenosyl-homocysteine + H+ + Menaquinone 8 in the cytosol. S-adenosylmethione:2-demethylmenaquinone methyltransferase, encoded by peg.455.
- S-Adenosyl-homocysteine + H+ + 5-Methyltetrahydropteroyltri-L-glutamate <=> S-Adenosyl-L-methionine + Tetrahydropteroyltri-L-glutamate in the cytosol. Methyltransferase (EC 2.1.1.-), encoded by (peg.3406) or (peg.786 and peg.787).
- S-Adenosyl-L-methionine + S + Dethiobiotin => L-Methionine + H+ + BIOT + 5'-Deoxyadenosine in the cytosol. Biotin synthase (EC 2.8.1.6), encoded by peg.1429.
- S-Adenosyl-L-methionine + 2-Octaprenyl-3-methyl-5-hydroxy-6-methoxy-1,4-benzoquinone <=> S-Adenosyl-homocysteine + Ubiquinone-8 in the cytosol. 3-demethylubiquinone-9 3-o-methyltransferase (EC 2.1.1.64), encoded by peg.2063.
- D-fructose-1-phosphate <=> Glycerone-phosphate + D-Glyceraldehyde in the cytosol. D-Fructose 1-phosphate D-glyceraldehyde-3-phosphate-lyase (EC 4.1.2.13), encoded by peg.618.
- H2O + Glycerone-phosphate => Phosphate + H+ + Glycerone in the cytosol. Glycerone phosphate phosphohydrolase (alkaline optimum) (EC 3.1.3.1), encoded by (peg.2439 and peg.2440) or (peg.516).
- H2O [cytosol] + ATP [cytosol] + L-Valine [extracellular] => ADP [cytosol] + Phosphate [cytosol] + H+ [cytosol] + L-Valine [cytosol]. L-Valine-ABC transport (EC 3.6.3.22), encoded by peg.1770 and peg.1771.
- H+ [extracellular] + L-Valine [extracellular] <=> H+ [cytosol] + L-Valine [cytosol]. L-valine transport in via proton symport, encoded by peg.630.
- H2O [cytosol] + ATP [cytosol] + Ala-Leu [extracellular] => ADP [cytosol] + Phosphate [cytosol] + H+ [cytosol] + Ala-Leu [cytosol]. Dipeptide transport via ABC system (ala-leu) (EC 3.6.3.23, 3.A.1.5.-), encoded by peg.2474 and peg.2475.
- H2O [cytosol] + ATP [cytosol] + BET [extracellular] => ADP [cytosol] + Phosphate [cytosol] + H+ [cytosol] + BET [cytosol]. Betaine-ABC transport (EC 3.A.1.12.-), encoded by peg.1754 and peg.1755.
- Mg_Mg [extracellular] => Mg_Mg [cytosol]. magnesium transport in/out via permease (no H+) (EC 1.A.35.-.-), encoded by (peg.2395 and peg.900) or (peg.3246).
- NADPH + H+ + ALCTT <=> NADP + 2,3-Dihydroxy-isovalerate in the cytosol. 2,3-Dihydroxy-3-methylbutanoate:NADP+ oxidoreductase (isomerizing) (EC 1.1.1.86), encoded by peg.403.
- H2O [cytosol] + ATP [cytosol] + Gly-Cys [extracellular] => ADP [cytosol] + Phosphate [cytosol] + Gly-Cys [cytosol]. Gly-Cys ABC transporters (EC 3.A.1.5.-), encoded by peg.2474 and peg.2475.
- NADH [cytosol] + NADP [cytosol] + 2 H+ [extracellular] <=> NAD [cytosol] + NADPH [cytosol] + 2 H+ [cytosol]. NAD(P) transhydrogenase (EC 1.6.1.1), encoded by peg.3068 and peg.3069.
- H+ [extracellular] + Choline [extracellular] => H+ [cytosol] + Choline [cytosol]. choline transport via proton symport, encoded by peg.1746.
- H2O [cytosol] + ATP [cytosol] + 2 Citrate [extracellular] + fe3 [extracellular] => ADP [cytosol] + Phosphate [cytosol] + H+ [cytosol] + 2 Citrate [cytosol] + fe3 [cytosol]. iron (III) dicitrate transport via ABC system, encoded by peg.3669.
- O2 + 4 H+ + 4 Fe2+ <=> 2 H2O + 4 fe3 in the cytosol. Fe(II):oxygen oxidoreductase (EC 1.16.3.1), encoded by peg.1777.
- H2O [cytosol] + ATP [cytosol] + L-Leucine [extracellular] => ADP [cytosol] + Phosphate [cytosol] + H+ [cytosol] + L-Leucine [cytosol]. L-Leucine-ABC transport (EC 3.6.3.22), encoded by peg.1770 and peg.1771.
- H+ [extracellular] + HYXN [extracellular] <=> H+ [cytosol] + HYXN [cytosol]. Hypoxanthine ion-coupled transport, encoded by (peg.2928) or (peg.919).
- H2O + 2',3'-Cyclic GMP => Gp in the cytosol. 2',3'-Cyclic GMP 3'-nucleotidohydrolase (EC 3.1.4.16), encoded by peg.2253.
- ATP + H2CO3 + AIR => ADP + Phosphate + H+ + 5'-Phosphoribosyl-4-carboxy-5-aminoimidazole in the cytosol. NCAIR synthetase and NCAIR mutase, encoded by peg.1025 and peg.1026.
- ADP [cytosol] + Phosphate [cytosol] + 4 H+ [extracellular] <=> H2O [cytosol] + ATP [cytosol] + 3 H+ [cytosol]. ATP synthase (four protons for one ATP) (EC 3.6.3.14, 7.1.2.2), encoded by (peg.2929) or (peg.2932 and peg.2933 and peg.2935 and peg.2936) or (peg.3854 and peg.3855 and peg.3856 and peg.3857 and peg.3858 and peg.3859 and peg.3860 and peg.3861).
- H2O [cytosol] + ATP [cytosol] + Vitamin B12 [extracellular] => ADP [cytosol] + Phosphate [cytosol] + H+ [cytosol] + Vitamin B12 [cytosol]. Vitamin ABC transport, encoded by peg.832 and peg.853.
- H2O + NAD + Imidazole acetaldehyde <=> NADH + 2 H+ + 4-Imidazoleacetate in the cytosol. Imidazole acetaldehyde:NAD+ oxidoreductase (EC 1.2.1.3), encoded by (peg.841) or (peg.894).
- L-Serine [extracellular] + H+ [extracellular] <=> L-Serine [cytosol] + H+ [cytosol]. SERt2 (EC 2.A.42.-.-), encoded by (peg.2059) or (peg.653).
- H2O + NAD + gamma-glutamyl-gamma-butyraldehyde <=> NADH + 2 H+ + gamma-Glutamyl-GABA in the cytosol. rxn05126 (EC 1.2.1.-), encoded by peg.2901.
- H2O + NADP + gamma-glutamyl-gamma-butyraldehyde <=> NADPH + 2 H+ + gamma-Glutamyl-GABA in the cytosol. gamma-glutamyl-gamma aminobutyric acid dehydrogenase (EC 1.2.1.-), encoded by peg.2901.
- NADPH + 2 O2 + 2 NO <=> NADP + H+ + 2 Nitrate in the cytosol. nitric oxide, NADPH2:oxygen oxidoreductase (EC 1.14.12.17), encoded by peg.3524.
- NADH + 2 O2 + 2 NO <=> NAD + H+ + 2 Nitrate in the cytosol. nitric oxide, NAD(P)H2:oxygen oxidoreductase (EC 1.14.12.17), encoded by peg.3524.
- H+ [extracellular] + Nitrate [extracellular] <=> H+ [cytosol] + Nitrate [cytosol]. nitrate transport in via proton symport, encoded by peg.1463.
- H+ [extracellular] + Inosine [extracellular] <=> H+ [cytosol] + Inosine [cytosol]. INSt2r, encoded by peg.952.
- H2O [cytosol] + ATP [cytosol] + Phosphate [extracellular] <=> ADP [cytosol] + 2 Phosphate [cytosol] + H+ [cytosol]. Orthophosphate-ABC transport (EC 3.6.3.27, 3.A.1.7.-, 7.3.2.1), encoded by peg.1307 and peg.1308 and peg.1309 and peg.2654.
- H2O [cytosol] + ATP [cytosol] + Fe2+ [extracellular] => ADP [cytosol] + Phosphate [cytosol] + H+ [cytosol] + Fe2+ [cytosol]. iron (II) transport via ABC system, encoded by peg.2510.
- (S)-3-Hydroxytetradecanoyl-CoA <=> H2O + (2E)-Tetradecenoyl-CoA in the cytosol. (S)-3-Hydroxytetradecanoyl-CoA hydro-lyase (EC 4.2.1.17), encoded by (peg.13) or (peg.2566) or (peg.3203) or (peg.3345).
- H2O + UDP-glucose => Glucose-1-phosphate + UMP in the cytosol. UDPglucose pyrophosphohydrolase (EC 3.6.1.8), encoded by peg.2229.
- Phosphate + H+ + Glycogen <=> Glucose-1-phosphate + glycogen(n-1) in the cytosol. cpd00155 phosphorylase, encoded by peg.2094.
- ADPglucose + glycogen(n-1) <=> ADP + Glycogen in the cytosol. glycogen synthase (ADPGlc) (EC 2.4.1.21), encoded by peg.2092.
- H+ + Malonyl-acyl-carrierprotein- + 4-methyl-pentanoyl-ACP => CO2 + ACP + 6-methyl-3-oxo-heptanoyl-ACP in the cytosol. 4-methyl-pentanoyl-ACP:malonyl-[acyl-carrier-protein] C-acyltransferase (decarboxylating) (EC 2.3.1.0), encoded by peg.1449 and peg.1453.
- NADPH + H+ + 6-methyl-3-oxo-heptanoyl-ACP <=> NADP + 6-methyl-3-hydroxy-heptanoyl-ACP in the cytosol. 6-methyl-3-oxo-heptanoyl-ACP:NADP+ oxidoreductase (EC 1.1.1.0), encoded by peg.1451.
- 6-methyl-3-hydroxy-heptanoyl-ACP <=> H2O + 6-methyl-trans-hept-2-enoyl-ACP in the cytosol. 6-methyl-3-hydroxy-heptanoyl-ACP hydro-lyase (EC 4.2.1.0), encoded by peg.1230.
- H2O [cytosol] + ATP [cytosol] + Gly-Tyr [extracellular] => ADP [cytosol] + Phosphate [cytosol] + Gly-Tyr [cytosol]. Gly-Try ABC transporters (EC 3.A.1.5.-), encoded by peg.2474 and peg.2475.
- H2O [cytosol] + ATP [cytosol] + Sulfate [extracellular] => ADP [cytosol] + Phosphate [cytosol] + Sulfate [cytosol] + H+ [cytosol]. Sulfate-ABC transport (EC 3.6.3.25), encoded by peg.2369.
- Sulfate [extracellular] + H+ [extracellular] <=> Sulfate [cytosol] + H+ [cytosol]. sulfate transport in via proton symport (EC 2.A.53.-.-), encoded by peg.749.
- H2O + ATP + GTP + Sulfate <=> Phosphate + PPi + GDP + APS in the cytosol. Sulfate adenyltransferase (EC 2.7.7.4), encoded by peg.3059 and peg.3060.
- H+ [extracellular] + Cytidine [extracellular] <=> H+ [cytosol] + Cytidine [cytosol]. Cytidine ion-coupled transport, encoded by peg.952.
- GTP + Cytidine <=> GDP + CMP in the cytosol. GTP:cytidine 5'-phosphotransferase (EC 2.7.1.48), encoded by peg.2171.
- UTP + Cytidine <=> UDP + CMP in the cytosol. UTP:cytidine 5'-phosphotransferase (EC 2.7.1.48), encoded by peg.2171.
- ATP + Cytidine <=> ADP + CMP in the cytosol. ATP:cytidine 5'-phosphotransferase (EC 2.7.1.48), encoded by peg.2171.
- L-Lysine [cytosol] + H+ [extracellular] <=> L-Lysine [extracellular] + H+ [cytosol]. LYSt3r, encoded by (peg.1304) or (peg.1425) or (peg.2246).
- ATP + CoA + H+ + fa1 => PPi + AMP + fa1coa in the cytosol. FACOAL140(ISO) (EC 6.2.1.3), encoded by (peg.1317) or (peg.1551) or (peg.1667) or (peg.1769) or (peg.1991) or (peg.2408) or (peg.2974) or (peg.345) or (peg.3789).
- H+ [extracellular] + Deoxyguanosine [extracellular] <=> H+ [cytosol] + Deoxyguanosine [cytosol]. deoxyguanosine transport in via proton symport, encoded by peg.952.
- NADH + H+ + Ubiquinone-8 => NAD + Ubiquinol-8 in the cytosol. NADH dehydrogenase (ubiquinone-8 ) (EC 1.6.5.2, 1.6.5.3, 1.6.5.9), encoded by (peg.2764) or (peg.3283) or (peg.560).
- H2O [cytosol] + ATP [cytosol] + gly-glu-L [extracellular] => ADP [cytosol] + Phosphate [cytosol] + H+ [cytosol] + gly-glu-L [cytosol]. Dipeptide transport via ABC system (gly-glu), encoded by peg.2474 and peg.2475.
- H2O [cytosol] + ATP [cytosol] + Spermidine [extracellular] => ADP [cytosol] + Phosphate [cytosol] + H+ [cytosol] + Spermidine [cytosol]. Spermidine-ABC transport (EC 3.6.3.31), encoded by peg.2887 and peg.2888 and peg.2889 and peg.2890.
- Formate [extracellular] + H+ [extracellular] <=> Formate [cytosol] + H+ [cytosol]. formate transport in via proton symport, encoded by peg.2375.
- NAD + Formate => NADH + CO2 in the cytosol. Formate:NAD+ oxidoreductase (EC 1.2.1.2), encoded by (peg.52) or (peg.710 and peg.711).
- NAD + (R)-3-Hydroxybutanoate <=> NADH + H+ + Acetoacetate in the cytosol. (R)-3-Hydroxybutanoate:NAD+ oxidoreductase (EC 1.1.1.30), encoded by peg.3037.
- ATP + CoA + H+ + Acetoacetate => PPi + AMP + Acetoacetyl-CoA in the cytosol. Acetoacetate:CoA ligase (AMP-forming) (EC 6.2.1.16), encoded by peg.2616.
- H2O [cytosol] + ATP [cytosol] + Molybdate [extracellular] => ADP [cytosol] + Phosphate [cytosol] + H+ [cytosol] + Molybdate [cytosol]. molybdate transport via ABC system (EC 3.6.3.29, 3.A.1.8.-), encoded by peg.87 and peg.88 and peg.89.
- H2O2 + 2 GSH => 2 H2O + Oxidized glutathione in the cytosol. Glutathione:hydrogen-peroxide oxidoreductase (EC 1.11.1.9), encoded by peg.2739.
- NADP + 2 GSH <=> NADPH + H+ + Oxidized glutathione in the cytosol. glutathione:NADP+ oxidoreductase (EC 1.8.1.7), encoded by peg.3695.
- NAD + (S)-3-Hydroxyhexadecanoyl-CoA <=> NADH + H+ + 3-Oxopalmitoyl-CoA in the cytosol. (S)-3-Hydroxyhexadecanoyl-CoA:NAD+ oxidoreductase (EC 1.1.1.35), encoded by (peg.1292 and peg.13) or (peg.1292 and peg.2566).
- H+ [extracellular] + Uridine [extracellular] <=> H+ [cytosol] + Uridine [cytosol]. Uridine ion-coupled transport, encoded by peg.952.
- H+ [extracellular] + K+ [cytosol] <=> H+ [cytosol] + K+ [extracellular]. potassium transport out via proton antiport (EC 2.A.37.-.-), encoded by (peg.16) or (peg.20 and peg.21).
- PPi [cytosol] + H+ [cytosol] => PPi [extracellular] + H+ [extracellular]. phosphate ABC transporter permease protein, encoded by peg.1308.
- NADP + Glycerate <=> NADPH + H+ + Tartronate semialdehyde in the cytosol. (R)-Glycerate:NADP+ oxidoreductase (EC 1.1.1.60), encoded by peg.1455.